One subsystem of AGORA2 Escherichia coli O5 K4 L H4 str ATCC 23502, a genome-scale metabolic model of Escherichia coli O5 K4 L H4 str ATCC 23502, version 2.01: 20 reactions and 24 genes.

- L-aspartate + ATP → 4-Phospho-L-aspartate + ADP in the cytosol. aspartate kinase, irreversible, encoded by 1268238.3.2893.peg or 1268238.3.3699.peg or 1268238.3.485.peg.
- L-Aspartate 4-semialdehyde + NADP+ + phosphate ⇌ 4-Phospho-L-aspartate + H+ + NADPH in the cytosol. aspartate-semialdehyde dehydrogenase (EC 1.2.1.11), encoded by 1268238.3.871_2.peg.
- Choline + NAD+ → betaine aldehyde + H+ + NADH in the cytosol. choline dehydrogenase (EC 1.1.1.-, 1.1.1.1), encoded by ECK4_RS00620.
- betaine aldehyde + H2O + NAD+ → glycine betaine + 2 H+ + NADH in the cytosol. betaine-aldehyde dehydrogenase (EC 1.2.1.8), encoded by ECK4_RS00615.
- betaine aldehyde + H2O + NADP+ → glycine betaine + 2 H+ + NADPH in the cytosol. betaine-aldehyde dehydrogenase (EC 1.2.1.8), encoded by ECK4_RS00615.
- L-homoserine + NAD+ ⇌ L-Aspartate 4-semialdehyde + H+ + NADH in the cytosol. homoserine dehydrogenase (NADH) (EC 1.1.1.3), encoded by 1268238.3.3699_1.peg or 1268238.3.485_1.peg.
- L-homoserine + NADP+ ⇌ L-Aspartate 4-semialdehyde + H+ + NADPH in the cytosol. homoserine dehydrogenase (NADPH) (EC 1.1.1.3), encoded by 1268238.3.3699.peg or 1268238.3.485.peg.
- ATP + L-homoserine → ADP + H+ + O-phosphonato-L-homoserine(2-) in the cytosol. homoserine kinase (EC 2.7.1.39), encoded by 1268238.3.3698_6.peg.
- H2O + O-phosphonato-L-homoserine(2-) → phosphate + L-threonine in the cytosol. Threonine Synthase (EC 4.2.3.1), encoded by 1268238.3.3697.peg.
- L-threonine → Acetaldehyde + Glycine in the cytosol. Threonine aldolase, encoded by 1268238.3.3436.peg.
- Glycine + H+ + Lipoylprotein → S-Aminomethyldihydrolipoylprotein + CO2 in the cytosol. glycine-cleavage complex (EC 1.4.4.2), encoded by ECK4_RS12865.
- S-Aminomethyldihydrolipoylprotein + 5,6,7,8-Tetrahydrofolate → Dihydrolipolprotein + 5,10-Methylenetetrahydrofolate + Ammonium in the cytosol. glycine cleavage complex (EC 2.1.2.10), encoded by ECK4_RS12860 and ECK4_RS12855.
- Dihydrolipolprotein + NAD+ → H+ + Lipoylprotein + NADH in the cytosol. glycine-cleavage complex (EC 1.8.1.4), encoded by ECK4_RS12135 or (ECK4_RS12865 and ECK4_RS12860) or (ECK4_RS12860 and unknown genes.
- L-serine + 5,6,7,8-Tetrahydrofolate ⇌ Glycine + H2O + 5,10-Methylenetetrahydrofolate in the cytosol. Glycine Hydroxymethyltransferase, Reversible (EC 2.1.2.1), encoded by 1268238.3.2698.peg.
- Acetyl-CoA + Glycine ⇌ L-2-amino-3-oxobutanoic acid + CoA in the cytosol. glycine C-acetyltransferase (EC 2.3.1.29), encoded by 1268238.3.1159_5.peg or 1268238.3.4243_4.peg.
- NAD+ + L-threonine → L-2-amino-3-oxobutanoic acid + H+ + NADH in the cytosol. L-threonine dehydrogenase (EC 1.1.1.103), encoded by 1268238.3.4244.peg.
- L-threonine → 2-Oxobutanoate + Ammonium in the cytosol. L-Threonine Deaminase (EC 4.3.1.19), encoded by 1268238.3.1051_3.peg or 1268238.3.1296_2.peg.
- 3-phosphonatooxypyruvate(3-) + L-glutamate → 2-Oxoglutarate + O-Phospho-L-serine in the cytosol. Phosphoserine Transaminase (EC 2.6.1.52), encoded by 1268238.3.3819_2.peg.
- H2O + O-Phospho-L-serine → phosphate + L-serine in the cytosol. Phosphoserine Phosphatase (L-Serine) (EC 3.1.3.3), encoded by 1268238.3.3715_4.peg.
- D-serine → Ammonium + Pyruvate in the cytosol. d_Serine deaminase (EC 4.3.1.18), encoded by ECK4_RS02150.

Subsystem: Glycine, serine, alanine, and threonine metabolism